Lactobacillus iners DSM 13335 (Tjmoutinho/Lactobacillus): Retinol metabolism
Organism: Lactobacillus iners DSM 13335
4 reactions and 2 genes.
The model file names no subsystems; reactions are grouped by the subsystem or pathway that their identifiers have in BiGG, VMH, KEGG or MetaCyc, so a group may be only a fragment of its pathway.

reaction | equation | compartment | EC | gene rule | PMID
rxn01701_c: Palmitoyl-CoA:retinol O-acyltransferase | Palmitoyl-CoA + Retinol <-> CoA + Retinol palmitate | cytosol | 2.3.1.76 | 525328_._13_._peg_._1136 | -
rxn06160_c: Acyl-CoA:retinol O-acyltransferase | Retinol + Acyl-CoA <-> CoA + H+ + Retinyl ester | cytosol | 2.3.1.76 | 525328_._13_._peg_._1136 | -
rxn01530_c: Retinol:NAD+ oxidoreductase | NAD + Retinol <-> NADH + H+ + Retinal | cytosol | 1.1.1.1, 1.1.1.105 | 525328_._13_._peg_._1148 | -
rxn11892_c: Palmitoyl-CoA:retinol O-acyltransferase | Palmitoyl-CoA + 11-cis-Retinol <-> CoA + 11-cis-Retinyl palmitate | cytosol | 2.3.1.76 | 525328_._13_._peg_._1136 | -